One subsystem of AGORA2 Mycobacterium abscessus M172, a genome-scale metabolic model of Mycobacterium abscessus M172, version 2.01: 149 reactions and 90 genes (part 2 of 2).
Reactions are grouped by the subsystem they have in other AGORA2 strains.

reaction | equation | compartment | EC | gene rule | PMID
enoyl-[acyl-carrier-protein] reductase (NADPH) (n-C18:0) | H+ + NADPH + trans-octadec-2-enoyl-[acyl-carrier protein] => NADP+ + Octadecanoyl-ACP (n-C18:0ACP) | cytoplasm | 1.3.1.10 | UUK_RS0118505 | -
enoyl-[acyl-carrier-protein] reductase (NADH) (n-C4:0) | But-2-enoyl-[acyl-carrier protein] + H+ + NADH => Butyryl-ACP (n-C4:0ACP) + NAD+ | cytoplasm | 1.3.1.9 | UUK_RS0102415 | -
3-oxoacyl-[acyl-carrier-protein] synthase (n-C6:0) | Butyryl-ACP (n-C4:0ACP) + H+ + Malonyl-[acyl-carrier protein] => 3-Oxohexanoyl-[acyl-carrier protein] + acyl carrier protein + CO2 | cytoplasm | 2.3.1.41 | (UUK_RS0112055 or UUK_RS0120350) and (UUK_RS0112695 or UUK_RS0124490 or UUK_RS0112705 or UUK_RS0114005) | -
3-oxoacyl-[acyl-carrier-protein] reductase (n-C6:0) | 3-Oxohexanoyl-[acyl-carrier protein] + H+ + NADPH <=> (R)-3-Hydroxyhexanoyl-[acyl-carrier protein] + NADP+ | cytoplasm | 1.1.1.100 | UUK_RS0121925 or UUK_RS0109660 or UUK_RS0121250 or UUK_RS0118970 or UUK_RS0102420 or UUK_RS0116825 or UUK_RS0112685 or UUK_RS0120755 or UUK_RS0116345 or UUK_RS0107260 or UUK_RS0123340 or UUK_RS0119605 or UUK_RS0119600 or UUK_RS0125465 | -
enoyl-[acyl-carrier-protein] reductase (NADPH) (n-C4:0) | But-2-enoyl-[acyl-carrier protein] + H+ + NADPH => Butyryl-ACP (n-C4:0ACP) + NADP+ | cytoplasm | 1.3.1.10 | UUK_RS0118505 | -
4mtpent2eACP[c][e]:nad[c]P+ oxidoreductase (A-specific) | 4-methyl-trans-pent-2-enoyl-ACP + H+ + NADPH => 4-methyl-pentanoyl-ACP + NADP+ | cytoplasm | 1.3.1.10 | UUK_RS0118505 | -
4-methyl-pentanoyl-ACPmalonyl-[acyl-carrier-protein] C-acyltransferase (decarboxylating) | 4-methyl-pentanoyl-ACP + H+ + Malonyl-[acyl-carrier protein] => 6-methyl-3-oxo-heptanoyl-ACP + acyl carrier protein + CO2 | cytoplasm | 2.3.1.41 | (UUK_RS0120350 or UUK_RS0112055) and (UUK_RS0114005 or UUK_RS0112705 or UUK_RS0124490 or UUK_RS0112695) | -
6-methyl-3-oxo-heptanoyl-ACPNADP+ oxidoreductase | 6-methyl-3-oxo-heptanoyl-ACP + H+ + NADPH <=> 6-methyl-3-hydroxy-heptanoyl-ACP + NADP+ | cytoplasm | 1.1.1.100 | UUK_RS0121925 or UUK_RS0109660 or UUK_RS0118970 or UUK_RS0121250 or UUK_RS0102420 or UUK_RS0116825 or UUK_RS0112685 or UUK_RS0120755 or UUK_RS0116345 or UUK_RS0107260 or UUK_RS0119605 or UUK_RS0123340 or UUK_RS0125465 or UUK_RS0119600 | -
4-methyl-trans-pent-2-enoyl-ACPNAD+ oxidoreductase (A-specific) | 4-methyl-trans-pent-2-enoyl-ACP + H+ + NADH => 4-methyl-pentanoyl-ACP + NAD+ | cytoplasm | 1.3.1.9 | UUK_RS0102415 | -
enoyl-[acyl-carrier-protein] reductase (NADH) (n-C6:0) | H+ + NADH + trans-Hex-2-enoyl-[acyl-carrier protein] => Hexanoyl-ACP (n-C6:0ACP) + NAD+ | cytoplasm | 1.3.1.9 | UUK_RS0102415 | -
3-oxoacyl-[acyl-carrier-protein] synthase (n-C8:0) | H+ + Hexanoyl-ACP (n-C6:0ACP) + Malonyl-[acyl-carrier protein] => 3-Oxooctanoyl-[acyl-carrier protein] + acyl carrier protein + CO2 | cytoplasm | 2.3.1.41 | (UUK_RS0124490 or UUK_RS0112705 or UUK_RS0112695 or UUK_RS0114005) and (UUK_RS0120350 or UUK_RS0112055) | -
3-oxoacyl-[acyl-carrier-protein] reductase (n-C8:0) | 3-Oxooctanoyl-[acyl-carrier protein] + H+ + NADPH <=> (R)-3-Hydroxyoctanoyl-[acyl-carrier protein] + NADP+ | cytoplasm | 1.1.1.100 | UUK_RS0120755 or UUK_RS0116825 or UUK_RS0112685 or UUK_RS0118970 or UUK_RS0121250 or UUK_RS0102420 or UUK_RS0121925 or UUK_RS0109660 or UUK_RS0123340 or UUK_RS0119605 or UUK_RS0125465 or UUK_RS0119600 or UUK_RS0107260 or UUK_RS0116345 | -
enoyl-[acyl-carrier-protein] reductase (NADPH) (n-C6:0) | H+ + NADPH + trans-Hex-2-enoyl-[acyl-carrier protein] => Hexanoyl-ACP (n-C6:0ACP) + NADP+ | cytoplasm | 1.3.1.10 | UUK_RS0118505 | -
6mthept2eACP[c][e]:nad[c]P+ oxidoreductase (A-specific) | 6-methyl-trans-hept-2-enoyl-ACP + H+ + NADPH => 6-methyl-heptanoyl-ACP + NADP+ | cytoplasm | 1.3.1.10 | UUK_RS0118505 | -
6-methyl-heptanoyl-ACPmalonyl-[acyl-carrier-protein] C-acyltransferase (decarboxylating) | 6-methyl-heptanoyl-ACP + H+ + Malonyl-[acyl-carrier protein] => 8-methyl-3-oxo-nonanoyl-ACP + acyl carrier protein + CO2 | cytoplasm | 2.3.1.41 | (UUK_RS0112705 or UUK_RS0124490 or UUK_RS0112695 or UUK_RS0114005) and (UUK_RS0112055 or UUK_RS0120350) | -
8-methyl-3-oxo-nonanoyl-ACPNADP+ oxidoreductase | 8-methyl-3-oxo-nonanoyl-ACP + H+ + NADPH <=> 8-methyl-3-hydroxy-nonanoyl-ACP + NADP+ | cytoplasm | 1.1.1.100 | UUK_RS0107260 or UUK_RS0123340 or UUK_RS0119605 or UUK_RS0125465 or UUK_RS0119600 or UUK_RS0116345 or UUK_RS0116825 or UUK_RS0112685 or UUK_RS0120755 or UUK_RS0121925 or UUK_RS0109660 or UUK_RS0118970 or UUK_RS0121250 or UUK_RS0102420 | -
6-methyl-trans-hept-2-enoyl-ACPNAD+ oxidoreductase (A-specific) | 6-methyl-trans-hept-2-enoyl-ACP + H+ + NADH => 6-methyl-heptanoyl-ACP + NAD+ | cytoplasm | 1.3.1.9 | UUK_RS0102415 | -
enoyl-[acyl-carrier-protein] reductase (NADH) (n-C8:0) | H+ + NADH + trans-Oct-2-enoyl-[acyl-carrier protein] => NAD+ + Octanoyl-ACP (n-C8:0ACP) | cytoplasm | 1.3.1.9 | UUK_RS0102415 | -
3-oxoacyl-[acyl-carrier-protein] synthase (n-C10:0) | H+ + Malonyl-[acyl-carrier protein] + Octanoyl-ACP (n-C8:0ACP) => 3-Oxodecanoyl-[acyl-carrier protein] + acyl carrier protein + CO2 | cytoplasm | 2.3.1.41 | (UUK_RS0112695 or UUK_RS0112705 or UUK_RS0124490 or UUK_RS0114005) and (UUK_RS0112055 or UUK_RS0120350) | -
3-oxoacyl-[acyl-carrier-protein] reductase (n-C10:0) | 3-Oxodecanoyl-[acyl-carrier protein] + H+ + NADPH <=> (R)-3-Hydroxydecanoyl-[acyl-carrier protein] + NADP+ | cytoplasm | 1.1.1.100 | UUK_RS0109660 or UUK_RS0121925 or UUK_RS0102420 or UUK_RS0121250 or UUK_RS0118970 or UUK_RS0112685 or UUK_RS0116825 or UUK_RS0120755 or UUK_RS0116345 or UUK_RS0107260 or UUK_RS0119600 or UUK_RS0125465 or UUK_RS0123340 or UUK_RS0119605 | -
enoyl-[acyl-carrier-protein] reductase (NADPH) (n-C8:0) | H+ + NADPH + trans-Oct-2-enoyl-[acyl-carrier protein] => NADP+ + Octanoyl-ACP (n-C8:0ACP) | cytoplasm | 1.3.1.10 | UUK_RS0118505 | -
8mtnon2eACP[c][e]:nad[c]P+ oxidoreductase (A-specific) | 8-methyl-trans-non-2-enoyl-ACP + H+ + NADPH => 8-methyl-nonanoyl-ACP + NADP+ | cytoplasm | 1.3.1.10 | UUK_RS0118505 | -
8-methyl-nonanoyl-ACPmalonyl-[acyl-carrier-protein] C-acyltransferase (decarboxylating) | 8-methyl-nonanoyl-ACP + H+ + Malonyl-[acyl-carrier protein] => 10-methyl-3-oxo-undecanoyl-ACP + acyl carrier protein + CO2 | cytoplasm | 2.3.1.41 | (UUK_RS0114005 or UUK_RS0112695 or UUK_RS0112705 or UUK_RS0124490) and (UUK_RS0120350 or UUK_RS0112055) | -
10-methyl-3-oxo-undecanoyl-ACPNADP+ oxidoreductase | 10-methyl-3-oxo-undecanoyl-ACP + H+ + NADPH <=> 10-methyl-3-hydroxy-undecanoyl-ACP + NADP+ | cytoplasm | 1.1.1.100 | UUK_RS0109660 or UUK_RS0121925 or UUK_RS0118970 or UUK_RS0121250 or UUK_RS0102420 or UUK_RS0116825 or UUK_RS0112685 or UUK_RS0120755 or UUK_RS0116345 or UUK_RS0107260 or UUK_RS0119605 or UUK_RS0123340 or UUK_RS0125465 or UUK_RS0119600 | -
8-methyl-trans-non-2-enoyl-ACPNAD+ oxidoreductase (A-specific) | 8-methyl-trans-non-2-enoyl-ACP + H+ + NADH => 8-methyl-nonanoyl-ACP + NAD+ | cytoplasm | 1.3.1.9 | UUK_RS0102415 | -
3-hydroxyacyl-CoA dehydratase (3-hydroxyisobutyryl-CoA) | 2-Methylprop-2-enoyl-CoA + H2O => (S)-3-Hydroxyisobutyryl-CoA | cytoplasm | 4.2.1.17 | UUK_RS0120585 or UUK_RS0115890 or UUK_RS0101095 or UUK_RS0118525 or UUK_RS0119005 or UUK_RS0119610 or UUK_RS0107195 or UUK_RS0102490 or UUK_RS0107185 or UUK_RS0112555 or UUK_RS0122250 or UUK_RS0124960 or UUK_RS0124390 or UUK_RS0104610 or UUK_RS0109720 or UUK_RS0118535 or UUK_RS0119620 or UUK_RS0119115 or UUK_RS0119680 or UUK_RS0124300 or UUK_RS0119615 or UUK_RS0123725 or UUK_RS0105660 or UUK_RS0123565 | -
2-Methylprop-2-enoyl-CoA (2-Methylbut-2-enoyl-CoA) | 2-methylcrotonoyl-CoA(4-) + H2O <=> (2S,3S)-3-hydroxy-2-methylbutanoyl-CoA(4-) | cytoplasm | 4.2.1.17 | UUK_RS0107195 or UUK_RS0102490 or UUK_RS0119610 or UUK_RS0118525 or UUK_RS0101095 or UUK_RS0119005 or UUK_RS0115890 or UUK_RS0124960 or UUK_RS0124390 or UUK_RS0107185 or UUK_RS0122250 or UUK_RS0112555 or UUK_RS0124300 or UUK_RS0119615 or UUK_RS0119620 or UUK_RS0119115 or UUK_RS0119680 or UUK_RS0118535 or UUK_RS0104610 or UUK_RS0109720 or UUK_RS0105660 or UUK_RS0123565 or UUK_RS0123725 or UUK_RS0118610 | -
3-hydroxyacyl-CoA dehydrogenase (2-Methylacetoacetyl-CoA) | (2S,3S)-3-hydroxy-2-methylbutanoyl-CoA(4-) + NAD+ <=> 2-methylacetoacetyl-CoA(4-) + H+ + NADH | cytoplasm | 1.1.1.35 | (UUK_RS0125640 or UUK_RS0118610 or UUK_RS0106005 or UUK_RS0125630) and UUK_RS0118610 | -
Fatty-Acid- Coenzyme A Ligase (Tetradecanoate) | ATP + CoA + tetradecanoate (n-C14:0) => AMP + Diphosphate + Tetradecanoyl-CoA (n-C14:0CoA) | cytoplasm | 6.2.1.3 | UUK_RS0105665 or UUK_RS0116635 or UUK_RS0101900 or UUK_RS0110015 or UUK_RS0111400 or UUK_RS0116685 or UUK_RS0115910 or UUK_RS0119660 or UUK_RS0112460 or UUK_RS0108645 or UUK_RS0112535 or UUK_RS0124245 or UUK_RS0105680 or UUK_RS0113265 or UUK_RS0111730 or UUK_RS0103790 or UUK_RS0123295 or UUK_RS0119705 or UUK_RS0110035 or UUK_RS0100390 or UUK_RS0112935 or UUK_RS0119665 or UUK_RS0124580 or UUK_RS0114865 or UUK_RS0123640 or UUK_RS0120520 or UUK_RS0118885 or UUK_RS0108450 or UUK_RS0116630 or UUK_RS0124295 or UUK_RS0110500 or UUK_RS0120345 or UUK_RS0109610 or UUK_RS0109025 | -
C160 Fatty Acid Activation | ATP + CoA + Hexadecanoate (n-C16:0) => AMP + Palmitoyl-CoA (n-C16:0CoA) + Diphosphate | cytoplasm | 6.2.1.3 | UUK_RS0118885 or UUK_RS0108450 or UUK_RS0124295 or UUK_RS0116630 or UUK_RS0120520 or UUK_RS0109610 or UUK_RS0109025 or UUK_RS0110500 or UUK_RS0120345 or UUK_RS0124580 or UUK_RS0112935 or UUK_RS0119665 or UUK_RS0114865 or UUK_RS0123640 or UUK_RS0112535 or UUK_RS0124245 or UUK_RS0112460 or UUK_RS0108645 or UUK_RS0111730 or UUK_RS0103790 or UUK_RS0123295 or UUK_RS0119705 or UUK_RS0100390 or UUK_RS0110035 or UUK_RS0105680 or UUK_RS0113265 or UUK_RS0110015 or UUK_RS0116685 or UUK_RS0111400 or UUK_RS0105665 or UUK_RS0116635 or UUK_RS0101900 or UUK_RS0119660 or UUK_RS0115910 | -
Fatty-Acid- Coenzyme A Ligase (Hexadecenoate) | ATP + CoA + Hexadecenoate (n-C16:1) <=> AMP + Hexadecenoyl-CoA (n-C16:1CoA) + Diphosphate | cytoplasm | - | UUK_RS0101900 or UUK_RS0116635 or UUK_RS0105665 or UUK_RS0111400 or UUK_RS0116685 or UUK_RS0110015 or UUK_RS0115910 or UUK_RS0119660 or UUK_RS0108645 or UUK_RS0112460 or UUK_RS0124245 or UUK_RS0112535 or UUK_RS0113265 or UUK_RS0105680 or UUK_RS0110035 or UUK_RS0100390 or UUK_RS0111730 or UUK_RS0123295 or UUK_RS0103790 or UUK_RS0119705 or UUK_RS0119665 or UUK_RS0112935 or UUK_RS0124580 or UUK_RS0114865 or UUK_RS0123640 or UUK_RS0120520 or UUK_RS0116630 or UUK_RS0124295 or UUK_RS0118885 or UUK_RS0108450 or UUK_RS0120345 or UUK_RS0110500 or UUK_RS0109025 or UUK_RS0109610 | -
C180 Fatty Acid Activation | ATP + CoA + octadecanoate (n-C18:0) => AMP + Diphosphate + Stearoyl-CoA (n-C18:0CoA) | cytoplasm | 6.2.1.3 | UUK_RS0109025 or UUK_RS0109610 or UUK_RS0120345 or UUK_RS0110500 or UUK_RS0124295 or UUK_RS0116630 or UUK_RS0118885 or UUK_RS0108450 or UUK_RS0120520 or UUK_RS0114865 or UUK_RS0123640 or UUK_RS0124580 or UUK_RS0119665 or UUK_RS0112935 or UUK_RS0100390 or UUK_RS0110035 or UUK_RS0111730 or UUK_RS0119705 or UUK_RS0103790 or UUK_RS0123295 or UUK_RS0113265 or UUK_RS0105680 or UUK_RS0124245 or UUK_RS0112535 or UUK_RS0108645 or UUK_RS0112460 or UUK_RS0119660 or UUK_RS0115910 or UUK_RS0116685 or UUK_RS0111400 or UUK_RS0110015 or UUK_RS0116635 or UUK_RS0101900 or UUK_RS0105665 | -
C181 Fatty Acid Activation | ATP + CoA + octadecenoate (n-C18:1) => AMP + Octadecenoyl-CoA (n-C18:1CoA) + Diphosphate | cytoplasm | 6.2.1.3 | UUK_RS0105665 or UUK_RS0101900 or UUK_RS0116635 or UUK_RS0110015 or UUK_RS0116685 or UUK_RS0111400 or UUK_RS0115910 or UUK_RS0119660 or UUK_RS0112460 or UUK_RS0108645 or UUK_RS0112535 or UUK_RS0124245 or UUK_RS0105680 or UUK_RS0113265 or UUK_RS0119705 or UUK_RS0111730 or UUK_RS0103790 or UUK_RS0123295 or UUK_RS0100390 or UUK_RS0110035 or UUK_RS0112935 or UUK_RS0119665 or UUK_RS0124580 or UUK_RS0123640 or UUK_RS0114865 or UUK_RS0120520 or UUK_RS0118885 or UUK_RS0108450 or UUK_RS0124295 or UUK_RS0116630 or UUK_RS0110500 or UUK_RS0120345 or UUK_RS0109610 or UUK_RS0109025 | -
fatty-acid--CoA ligase (ANTEISO15) | ATP + CoA + Fatty acid (Anteiso-C15:0) <=> fa4coa,Anteiso-C15:0 CoA Anteisopentadecanoyl-CoA + AMP + Diphosphate | cytoplasm | 6.2.1.3 | UUK_RS0120520 or UUK_RS0116630 or UUK_RS0124295 or UUK_RS0108450 or UUK_RS0118885 or UUK_RS0120345 or UUK_RS0110500 or UUK_RS0109025 or UUK_RS0109610 or UUK_RS0119665 or UUK_RS0112935 or UUK_RS0124580 or UUK_RS0123640 or UUK_RS0114865 or UUK_RS0108645 or UUK_RS0112460 or UUK_RS0124245 or UUK_RS0112535 or UUK_RS0113265 or UUK_RS0105680 or UUK_RS0110035 or UUK_RS0100390 or UUK_RS0111730 or UUK_RS0103790 or UUK_RS0119705 or UUK_RS0123295 or UUK_RS0116635 or UUK_RS0101900 or UUK_RS0105665 or UUK_RS0111400 or UUK_RS0116685 or UUK_RS0110015 or UUK_RS0115910 or UUK_RS0119660 | -
fatty-acid--CoA ligase (ANTEISO17) | ATP + CoA + Fatty acid (Anteiso-C17:0) <=> fa12coa,Anteiso-C17:0 CoA Anteisoheptadecanoyl-CoA + AMP + Diphosphate | cytoplasm | 6.2.1.3 | UUK_RS0100390 or UUK_RS0110035 or UUK_RS0123295 or UUK_RS0103790 or UUK_RS0111730 or UUK_RS0119705 or UUK_RS0113265 or UUK_RS0105680 or UUK_RS0124245 or UUK_RS0112535 or UUK_RS0108645 or UUK_RS0112460 or UUK_RS0119660 or UUK_RS0115910 or UUK_RS0116685 or UUK_RS0111400 or UUK_RS0110015 or UUK_RS0116635 or UUK_RS0101900 or UUK_RS0105665 or UUK_RS0109025 or UUK_RS0109610 or UUK_RS0120345 or UUK_RS0110500 or UUK_RS0124295 or UUK_RS0116630 or UUK_RS0118885 or UUK_RS0108450 or UUK_RS0120520 or UUK_RS0114865 or UUK_RS0123640 or UUK_RS0124580 or UUK_RS0119665 or UUK_RS0112935 | -
fatty-acid--CoA ligase (ISO14) | ATP + CoA + Fatty acid (Iso-C14:0) <=> AMP + fa1coa,Iso-C14:0 CoA Isotetradecanoyl-CoA + Diphosphate | cytoplasm | 6.2.1.3 | UUK_RS0108645 or UUK_RS0112460 or UUK_RS0124245 or UUK_RS0112535 or UUK_RS0113265 or UUK_RS0105680 or UUK_RS0100390 or UUK_RS0110035 or UUK_RS0103790 or UUK_RS0119705 or UUK_RS0123295 or UUK_RS0111730 or UUK_RS0116635 or UUK_RS0101900 or UUK_RS0105665 or UUK_RS0116685 or UUK_RS0111400 or UUK_RS0110015 or UUK_RS0115910 or UUK_RS0119660 or UUK_RS0120520 or UUK_RS0124295 or UUK_RS0116630 or UUK_RS0118885 or UUK_RS0108450 or UUK_RS0120345 or UUK_RS0110500 or UUK_RS0109025 or UUK_RS0109610 or UUK_RS0119665 or UUK_RS0112935 or UUK_RS0124580 or UUK_RS0114865 or UUK_RS0123640 | -
fatty-acid--CoA ligase (ISO15) | ATP + CoA + Fatty acid (Iso-C15:0) <=> AMP + fa3coa,Iso-C15:0 CoA Isopentadecanoyl-CoA + Diphosphate | cytoplasm | 6.2.1.3 | UUK_RS0114865 or UUK_RS0123640 or UUK_RS0119665 or UUK_RS0112935 or UUK_RS0124580 or UUK_RS0120345 or UUK_RS0110500 or UUK_RS0109025 or UUK_RS0109610 or UUK_RS0120520 or UUK_RS0116630 or UUK_RS0124295 or UUK_RS0118885 or UUK_RS0108450 or UUK_RS0115910 or UUK_RS0119660 or UUK_RS0116635 or UUK_RS0101900 or UUK_RS0105665 or UUK_RS0111400 or UUK_RS0116685 or UUK_RS0110015 or UUK_RS0113265 or UUK_RS0105680 or UUK_RS0110035 or UUK_RS0100390 or UUK_RS0111730 or UUK_RS0103790 or UUK_RS0119705 or UUK_RS0123295 or UUK_RS0108645 or UUK_RS0112460 or UUK_RS0124245 or UUK_RS0112535 | -
fatty-acid--CoA ligase (ISO16) | ATP + CoA + Fatty acid (iso-C16:0) <=> AMP + fa6coa,Iso-C16:0 CoA Isohexadecanoyl-CoA + Diphosphate | cytoplasm | 6.2.1.3 | UUK_RS0119665 or UUK_RS0112935 or UUK_RS0124580 or UUK_RS0123640 or UUK_RS0114865 or UUK_RS0120520 or UUK_RS0116630 or UUK_RS0124295 or UUK_RS0108450 or UUK_RS0118885 or UUK_RS0120345 or UUK_RS0110500 or UUK_RS0109025 or UUK_RS0109610 or UUK_RS0116635 or UUK_RS0101900 or UUK_RS0105665 or UUK_RS0111400 or UUK_RS0116685 or UUK_RS0110015 or UUK_RS0115910 or UUK_RS0119660 or UUK_RS0108645 or UUK_RS0112460 or UUK_RS0124245 or UUK_RS0112535 or UUK_RS0113265 or UUK_RS0105680 or UUK_RS0110035 or UUK_RS0100390 or UUK_RS0111730 or UUK_RS0123295 or UUK_RS0119705 or UUK_RS0103790 | -
fatty-acid--CoA ligase (ISO17) | ATP + CoA + Fatty acid (Iso-C17:0) <=> AMP + fa11coa, Iso-C17:0 CoA Isoheptadecanoyl-CoA + Diphosphate | cytoplasm | 6.2.1.3 | UUK_RS0116635 or UUK_RS0101900 or UUK_RS0105665 or UUK_RS0111400 or UUK_RS0116685 or UUK_RS0110015 or UUK_RS0115910 or UUK_RS0119660 or UUK_RS0108645 or UUK_RS0112460 or UUK_RS0124245 or UUK_RS0112535 or UUK_RS0113265 or UUK_RS0105680 or UUK_RS0110035 or UUK_RS0100390 or UUK_RS0119705 or UUK_RS0111730 or UUK_RS0103790 or UUK_RS0123295 or UUK_RS0119665 or UUK_RS0112935 or UUK_RS0124580 or UUK_RS0123640 or UUK_RS0114865 or UUK_RS0120520 or UUK_RS0116630 or UUK_RS0124295 or UUK_RS0108450 or UUK_RS0118885 or UUK_RS0120345 or UUK_RS0110500 or UUK_RS0109025 or UUK_RS0109610 | -
3-hydroxyacyl-CoA dehydrogenase (acetoacetyl-CoA) | Acetoacetyl-CoA + H+ + NADH <=> (S)-3-hydroxybutanoyl-CoA(4-) + NAD+ | cytoplasm | 1.1.1.35 | (UUK_RS0106005 or UUK_RS0118610 or UUK_RS0125630 or UUK_RS0125640) and UUK_RS0118610 | -
3-hydroxyacyl-CoA dehydratase (3-hydroxybutanoyl-CoA) | (S)-3-hydroxybutanoyl-CoA(4-) <=> crotonoyl-CoA(4-) + H2O | cytoplasm | 4.2.1.17 | UUK_RS0119610 or UUK_RS0102490 or UUK_RS0107195 or UUK_RS0115890 or UUK_RS0101095 or UUK_RS0118525 or UUK_RS0119005 or UUK_RS0107185 or UUK_RS0122250 or UUK_RS0112555 or UUK_RS0124960 or UUK_RS0124390 or UUK_RS0119620 or UUK_RS0119115 or UUK_RS0119680 or UUK_RS0124300 or UUK_RS0119615 or UUK_RS0104610 or UUK_RS0109720 or UUK_RS0118535 or UUK_RS0123725 or UUK_RS0105660 or UUK_RS0123565 | -
3-hydroxyacyl-CoA dehydrogenase (3-oxohexanoyl-CoA) | 3-Oxohexanoyl-CoA + H+ + NADH <=> (S)-3-Hydroxyhexanoyl-CoA + NAD+ | cytoplasm | 1.1.1.35 | (UUK_RS0125640 or UUK_RS0125630 or UUK_RS0106005 or UUK_RS0118610) and UUK_RS0118610 | -
3-hydroxyacyl-CoA dehydrogenase (3-oxooctanoyl-CoA) | 3-Oxooctanoyl-CoA + H+ + NADH <=> (S)-3-Hydroxyoctanoyl-CoA + NAD+ | cytoplasm | 1.1.1.35 | UUK_RS0118610 and (UUK_RS0118610 or UUK_RS0106005 or UUK_RS0125630 or UUK_RS0125640) | -
3-hydroxyacyl-CoA dehydratase (3-hydroxyoctanoyl-CoA) | (S)-3-Hydroxyoctanoyl-CoA <=> H2O + trans-Oct-2-enoyl-CoA | cytoplasm | 4.2.1.17 | UUK_RS0118535 or UUK_RS0104610 or UUK_RS0109720 or UUK_RS0124300 or UUK_RS0119615 or UUK_RS0119620 or UUK_RS0119115 or UUK_RS0119680 or UUK_RS0105660 or UUK_RS0123565 or UUK_RS0123725 or UUK_RS0118525 or UUK_RS0101095 or UUK_RS0119005 or UUK_RS0115890 or UUK_RS0107195 or UUK_RS0102490 or UUK_RS0119610 or UUK_RS0124960 or UUK_RS0124390 or UUK_RS0107185 or UUK_RS0112555 or UUK_RS0122250 | -
acyl-CoA dehydrogenase (octanoyl-CoA), reversed | H+ + NADH + trans-Oct-2-enoyl-CoA => NAD+ + Octanoyl-CoA (n-C8:0CoA) | cytoplasm | 1.3.8.7, 1.3.8.8 | UUK_RS0109045 or UUK_RS0111390 or UUK_RS0119755 or UUK_RS0105685 or UUK_RS0100750 or UUK_RS0110055 | -
3-hydroxyacyl-CoA dehydrogenase (3-oxodecanoyl-CoA) | 3-Oxodecanoyl-CoA + H+ + NADH <=> (S)-3-Hydroxydecanoyl-CoA + NAD+ | cytoplasm | 1.1.1.35 | UUK_RS0118610 and (UUK_RS0125630 or UUK_RS0118610 or UUK_RS0106005 or UUK_RS0125640) | -
3-hydroxyacyl-CoA dehydratase (3-hydroxydecanoyl-CoA) | (S)-3-Hydroxydecanoyl-CoA <=> trans-Dec-2-enoyl-CoA + H2O | cytoplasm | 4.2.1.17 | UUK_RS0107195 or UUK_RS0102490 or UUK_RS0119610 or UUK_RS0119005 or UUK_RS0118525 or UUK_RS0101095 or UUK_RS0115890 or UUK_RS0124390 or UUK_RS0124960 or UUK_RS0112555 or UUK_RS0122250 or UUK_RS0107185 or UUK_RS0119615 or UUK_RS0124300 or UUK_RS0119680 or UUK_RS0119620 or UUK_RS0119115 or UUK_RS0118535 or UUK_RS0109720 or UUK_RS0104610 or UUK_RS0123565 or UUK_RS0105660 or UUK_RS0123725 | -
acyl-CoA dehydrogenase (decanoyl-CoA), reversed | trans-Dec-2-enoyl-CoA + H+ + NADH => Decanoyl-CoA (n-C10:0CoA) + NAD+ | cytoplasm | 1.3.8.7, 1.3.8.8 | UUK_RS0111390 or UUK_RS0109045 or UUK_RS0110055 or UUK_RS0100750 or UUK_RS0119755 or UUK_RS0105685 | -
3-hydroxyacyl-CoA dehydrogenase (3-oxododecanoyl-CoA) | 3-Oxododecanoyl-CoA + H+ + NADH <=> (S)-3-Hydroxydodecanoyl-CoA + NAD+ | cytoplasm | 1.1.1.35 | (UUK_RS0125640 or UUK_RS0125630 or UUK_RS0118610 or UUK_RS0106005) and UUK_RS0118610 | -
3-hydroxyacyl-CoA dehydratase (3-hydroxydodecanoyl-CoA) | (S)-3-Hydroxydodecanoyl-CoA <=> trans-Dodec-2-enoyl-CoA + H2O | cytoplasm | 4.2.1.17 | UUK_RS0123725 or UUK_RS0105660 or UUK_RS0123565 or UUK_RS0119620 or UUK_RS0119115 or UUK_RS0119680 or UUK_RS0124300 or UUK_RS0119615 or UUK_RS0104610 or UUK_RS0109720 or UUK_RS0118535 or UUK_RS0107185 or UUK_RS0112555 or UUK_RS0122250 or UUK_RS0124960 or UUK_RS0124390 or UUK_RS0119610 or UUK_RS0107195 or UUK_RS0102490 or UUK_RS0115890 or UUK_RS0118525 or UUK_RS0101095 or UUK_RS0119005 | -
acyl-CoA dehydrogenase (dodecanoyl-CoA), reversed | trans-Dodec-2-enoyl-CoA + H+ + NADH => Dodecanoyl-CoA (n-C12:0CoA) + NAD+ | cytoplasm | 1.3.8.7, 1.3.8.8 | UUK_RS0110055 or UUK_RS0100750 or UUK_RS0105685 or UUK_RS0119755 or UUK_RS0111390 or UUK_RS0109045 | -
3-hydroxyacyl-CoA dehydrogenase (3-oxotetradecanoyl-CoA) | 3-Oxotetradecanoyl-CoA + H+ + NADH <=> (S)-3-Hydroxytetradecanoyl-CoA + NAD+ | cytoplasm | 1.1.1.35 | UUK_RS0118610 and (UUK_RS0118610 or UUK_RS0106005 or UUK_RS0125630 or UUK_RS0125640) | -
3-hydroxyacyl-CoA dehydratase (3-hydroxytetradecanoyl-CoA) | (S)-3-Hydroxytetradecanoyl-CoA <=> H2O + trans-Tetradec-2-enoyl-CoA | cytoplasm | 4.2.1.17 | UUK_RS0102490 or UUK_RS0107195 or UUK_RS0119610 or UUK_RS0101095 or UUK_RS0118525 or UUK_RS0119005 or UUK_RS0115890 or UUK_RS0124960 or UUK_RS0124390 or UUK_RS0107185 or UUK_RS0112555 or UUK_RS0122250 or UUK_RS0124300 or UUK_RS0119615 or UUK_RS0119620 or UUK_RS0119115 or UUK_RS0119680 or UUK_RS0118535 or UUK_RS0104610 or UUK_RS0109720 or UUK_RS0105660 or UUK_RS0123565 or UUK_RS0123725 | -
acyl-CoA dehydrogenase (tetradecanoyl-CoA), reversed | H+ + NADH + trans-Tetradec-2-enoyl-CoA => NAD+ + Tetradecanoyl-CoA (n-C14:0CoA) | cytoplasm | 1.3.8.7, 1.3.8.8 | UUK_RS0119755 or UUK_RS0105685 or UUK_RS0100750 or UUK_RS0110055 or UUK_RS0109045 or UUK_RS0111390 | -
3-hydroxyacyl-CoA dehydrogenase (3-oxohexadecanoyl-CoA) | 3-oxopalmitoyl-CoA(4-) + H+ + NADH <=> (S)-3-Hydroxyhexadecanoyl-CoA + NAD+ | cytoplasm | 1.1.1.35 | UUK_RS0118610 and (UUK_RS0125640 or UUK_RS0125630 or UUK_RS0118610 or UUK_RS0106005) | -
3-hydroxyacyl-CoA dehydratase (3-hydroxyhexadecanoyl-CoA) | (S)-3-Hydroxyhexadecanoyl-CoA <=> H2O + trans-Hexadec-2-enoyl-CoA | cytoplasm | 4.2.1.17 | UUK_RS0123725 or UUK_RS0105660 or UUK_RS0123565 or UUK_RS0119620 or UUK_RS0119115 or UUK_RS0119680 or UUK_RS0124300 or UUK_RS0119615 or UUK_RS0104610 or UUK_RS0109720 or UUK_RS0118535 or UUK_RS0107185 or UUK_RS0122250 or UUK_RS0112555 or UUK_RS0124960 or UUK_RS0124390 or UUK_RS0119610 or UUK_RS0107195 or UUK_RS0102490 or UUK_RS0115890 or UUK_RS0101095 or UUK_RS0118525 or UUK_RS0119005 | -
acyl-CoA dehydrogenase (hexadecanoyl-CoA), irreversible | H+ + trans-Hexadec-2-enoyl-CoA + NADH => NAD+ + Palmitoyl-CoA (n-C16:0CoA) | cytoplasm | 1.3.8.7, 1.3.8.8 | UUK_RS0105685 or UUK_RS0119755 or UUK_RS0100750 or UUK_RS0110055 or UUK_RS0109045 or UUK_RS0111390 | -
3-hydroxyadipyl-CoA dehydrogenase (NADH) | (3S)-3-Hydroxyadipyl-CoA + NAD+ => H+ + NADH + 3-Oxoadipyl-CoA | cytoplasm | 1.1.1.35 | (UUK_RS0125640 or UUK_RS0125630 or UUK_RS0106005 or UUK_RS0118610) and UUK_RS0118610 | -
beta-ketoacyl-ACP synthase | Acetyl-ACP + H+ + Malonyl-[acyl-carrier protein] => acyl carrier protein + Acetoacetyl-ACP + CO2 | cytoplasm | 2.3.1.41 | (UUK_RS0120350 or UUK_RS0112055) and (UUK_RS0112705 or UUK_RS0124490 or UUK_RS0112695 or UUK_RS0114005) | -
3-oxoacyl-[acyl-carrier-protein] reductase (n-C4:0) | Acetoacetyl-ACP + H+ + NADPH <=> (3R)-3-Hydroxyacyl-[acyl-carrier protein] + NADP+ | cytoplasm | 1.1.1.100 | UUK_RS0118970 or UUK_RS0121250 or UUK_RS0102420 or UUK_RS0109660 or UUK_RS0121925 or UUK_RS0120755 or UUK_RS0116825 or UUK_RS0112685 or UUK_RS0116345 or UUK_RS0123340 or UUK_RS0119605 or UUK_RS0125465 or UUK_RS0119600 or UUK_RS0107260 | -

Subsystem: Fatty acid synthesis